One subsystem of . (ModelSEED/MicrobiomeNotebooks), a genome-scale metabolic model of Roseburia inulinivorans DSM 16841: 24 reactions and 26 genes.
The model file names no subsystems; reactions are grouped by the subsystem or pathway that their identifiers have in BiGG, VMH, KEGG or MetaCyc, so a group may be only a fragment of its pathway.

- UTP + D-Tagatose 6-phosphate => UDP + H+ + D-Tagatose 1,6-biphosphate in the cytosol. UTP:D-Tagatose 6-phosphate 1-phosphotransferase (EC 2.7.1.11), encoded by ANKNCD_02985 or ANKNCD_08305 or ANKNCD_10885 or ANKNCD_17730.
- ATP + D-Tagatose 6-phosphate <=> ADP + H+ + D-Tagatose 1,6-biphosphate in the cytosol. ATP:D-tagatose-6-phosphate 1-phosphotransferase (EC 2.7.1.11, 2.7.1.144, 2.7.1.56), encoded by ANKNCD_02985 or ANKNCD_08305 or ANKNCD_10885 or ANKNCD_17730 or ANKNCD_04630.
- ITP + D-Tagatose 6-phosphate <=> H+ + IDP + D-Tagatose 1,6-biphosphate in the cytosol. ITP:D-Tagatose 6-phosphate 1-phosphotransferase (EC 2.7.1.11), encoded by ANKNCD_02985 or ANKNCD_08305 or ANKNCD_10885 or ANKNCD_17730.
- H2O + Galactinol <=> Galactose + L-Inositol in the cytosol. 3-O-alpha-D-Galactosyl-1D-myo-inositol galactohydrolase (EC 3.2.1.22), encoded by ANKNCD_04910 or ANKNCD_15570.
- H2O + Epimelibiose <=> Galactose + D-Mannose in the cytosol. Epimelibiose galactohydrolase (EC 3.2.1.22), encoded by ANKNCD_04910 or ANKNCD_15570.
- H2O + Melibiose <=> D-Glucose + Galactose in the cytosol. melibiose galactohydrolase (EC 3.2.1.22), encoded by ANKNCD_04910 or ANKNCD_15570.
- H2O + Galactosylglycerol <=> Glycerol + Galactose in the cytosol. Galactosylglycerol galactohydrolase (EC 3.2.1.22), encoded by ANKNCD_04910 or ANKNCD_15570.
- ATP + Galactose => ADP + H+ + D-Galactose 1-phosphate in the cytosol. ATP:D-galactose 1-phosphotransferase (EC 2.7.1.6), encoded by ANKNCD_09295.
- UTP + D-Galactose 1-phosphate => PPi + UDP-galactose in the cytosol. UTP:alpha-D-galactose-1-phosphate uridylyltransferase (EC 2.7.7.10), encoded by ANKNCD_09300.
- UDP-glucose <=> UDP-galactose in the cytosol. UDPglucose 4-epimerase (EC 5.1.3.2), encoded by ANKNCD_13990 or ANKNCD_19425 or ANKNCD_19505 or ANKNCD_19595.
- UDP-galactose <=> UDP-D-galacto-1,4-furanose in the cytosol. UDP-D-galactopyranose furanomutase (EC 5.4.99.9), encoded by ANKNCD_19115.
- UDP-glucose + D-Galactose 1-phosphate <=> UDP-galactose + Glucose-1-phosphate in the cytosol. UDPglucose:alpha-D-galactose-1-phosphate uridylyltransferase (EC 2.7.7.12), encoded by ANKNCD_09300 and ANKNCD_09300.
- ATP + alpha-D-Galactose <=> ADP + H+ + D-Galactose 1-phosphate in the cytosol. ATP:D-galactose 1-phosphotransferase (EC 2.7.1.6), encoded by ANKNCD_09295.
- H2O + Melibiitol <=> Galactose + Sorbitol in the cytosol. Melibiitol galactohydrolase (EC 3.2.1.22), encoded by ANKNCD_04910 or ANKNCD_15570.
- Galactose <=> alpha-D-Galactose in the cytosol. D-galactose 1-epimerase, encoded by ANKNCD_00465 or ANKNCD_04505 or ANKNCD_10805.
- H2O + LACT <=> Galactose + ALPHA-D-GLUCOSE in the cytosol. Lactose galactohydrolase (EC 3.2.1.108, 3.2.1.23), encoded by ANKNCD_03365 or ANKNCD_08565 or ANKNCD_08730 or ANKNCD_08790 or ANKNCD_12065 or ANKNCD_15585.
- CTP + D-Tagatose 6-phosphate => H+ + CDP + D-Tagatose 1,6-biphosphate in the cytosol. CTP:D-Tagatose 6-phosphate 1-phosphotransferase (EC 2.7.1.11), encoded by ANKNCD_02985 or ANKNCD_08305 or ANKNCD_10885 or ANKNCD_17730.
- H2O + Stachyose <=> D-Fructose + Manninotriose in the cytosol. Stachyose fructohydrolase (EC 3.2.1.26), encoded by ANKNCD_14605 or ANKNCD_14605.
- H2O + Manninotriose => Galactose + Melibiose in the cytosol. rxn03838 (EC 3.2.1.22), encoded by ANKNCD_04910 or ANKNCD_15570.
- H2O + N-Acetyl-D-galactosamine 6-phosphate <=> Acetate + D-Galactosamine 6-phosphate in the cytosol. N-Acetyl-D-galactosamine 6-phosphate amidohydrolase (EC 3.5.1.25), encoded by ANKNCD_10835 or ANKNCD_11760.
- H2O + Stachyose => Galactose + Melitose in the cytosol. a-galactosidase (stachyose) (EC 3.2.1.22), encoded by ANKNCD_04910 or ANKNCD_15570.
- H2O + Melitose => Sucrose + Galactose in the cytosol. Raffinose galactohydrolase (EC 3.2.1.22), encoded by ANKNCD_04910 or ANKNCD_15570.
- H2O + Sucrose => D-Glucose + D-Fructose in the cytosol. sucrose glucohydrolase (EC 3.2.1.10, 3.2.1.20, 3.2.1.48), encoded by ANKNCD_14605 and ANKNCD_14605.
- H2O + Melitose => D-Fructose + Melibiose in the cytosol. Raffinose fructohydrolase (EC 3.2.1.26), encoded by ANKNCD_14605.

Genes: ANKNCD_02985, ANKNCD_08305, ANKNCD_10885, ANKNCD_17730, ANKNCD_04910, ANKNCD_15570, ANKNCD_14605, ANKNCD_04630, ANKNCD_13990, ANKNCD_19425, ANKNCD_19505, ANKNCD_19595, ANKNCD_19115, ANKNCD_09300, ANKNCD_10835, ANKNCD_11760, ANKNCD_09295, ANKNCD_00465, ANKNCD_04505, ANKNCD_10805, ANKNCD_03365, ANKNCD_08565, ANKNCD_08730, ANKNCD_08790, ANKNCD_12065, ANKNCD_15585

Subsystem: Galactose metabolism